Phosphatidylcholine Biosynthesis PC(22:1(13Z)/18:3(6Z,9Z,12Z)) (SMP0166640, PW168309)

Organism: Rattus norvegicus
Category: Metabolite Pathway / Metabolic
Propagated by homology from PW015704

Description:
Phosphatidylcholines (PC) are a class of phospholipids that incorporate a phosphocholine headgroup into a diacylglycerol backbone. They are the most abundant phospholipid in eukaryotic cell membranes and has both structural and signalling roles. In eukaryotes, there exist two phosphatidylcholine biosynthesis pathways: the Kennedy pathway and the methylation pathway. The Kennedy pathway begins with the direct phosphorylation of free choline into phosphocholine followed by conversion into CDP-choline and subsequently phosphatidylcholine. It is the major synthesis route in animals. The methylation pathway involves the 3 successive methylations of phosphatidylethanolamine to form phosphatidylcholine. The first reaction of the Kennedy pathway involves the cytosol-localized enzyme choline/ethanolamine kinase catalyzing the conversion of choline into phosphocholine. Second, choline-phosphate cytidylyltransferase, localized to the endoplasmic reticulum membrane, catalyzes the conversion of phosphocholine to CDP-choline. Last, choline/ethanolaminephosphotransferase catalyzes phosphatidylcholine biosynthesis from CDP-choline. It requires either magnesium or manganese ions as cofactors. A parallel Kennedy pathway forms phosphatidylethanolamine from ethanolamine - the only difference being a different enzyme, ethanolamine-phosphate cytidylyltransferase, catalyzing the second step. Phosphatidylethanolamine is also synthesized from phosphatidylserine in the mitochondrial membrane by phosphatidylserine decarboxylase. Phosphatidylethanolamine funnels into the methylation pathway in which phosphatidylethanolamine N-methyltransferase (PEMT) then catalyzes three sequential N-methylation steps to convert phosphatidylethanolamine to phosphatidylcholine. PEMT uses S-adenosyl-L-methionine as a methyl donor.

Reactions among these elements:
1. Ethanolamine + Adenosine triphosphate => O-Phosphoethanolamine + Adenosine diphosphate + Hydrogen Ion; enzyme: Choline/ethanolamine kinase (Chka)
2. Cytidine triphosphate + O-Phosphoethanolamine => Pyrophosphate + CDP-ethanolamine; enzyme: Ethanolamine-phosphate cytidylyltransferase (Pcyt2)
3. CDP-ethanolamine + DG(22:1(13Z)/18:3(6Z,9Z,12Z)/0:0) => Cytidine monophosphate + PE(22:1(13Z)/18:3(6Z,9Z,12Z)); enzyme: Choline/ethanolaminephosphotransferase
4. S-Adenosylmethionine + PE(22:1(13Z)/18:3(6Z,9Z,12Z)) => S-Adenosylhomocysteine + PE-NMe(22:1(13Z)/18:3(6Z,9Z,12Z)); enzyme: Phosphatidylethanolamine N-methyltransferase
5. PE-NMe(22:1(13Z)/18:3(6Z,9Z,12Z)) + S-Adenosylmethionine => PE-NMe2(22:1(13Z)/18:3(6Z,9Z,12Z)) + S-Adenosylhomocysteine; enzyme: Phosphatidylethanolamine N-methyltransferase
6. S-Adenosylmethionine + PE-NMe2(22:1(13Z)/18:3(6Z,9Z,12Z)) => S-Adenosylhomocysteine + PC(22:1(13Z)/18:3(6Z,9Z,12Z)); enzyme: Phosphatidylethanolamine N-methyltransferase
7. Choline + Adenosine triphosphate => Phosphorylcholine + Adenosine diphosphate; enzyme: Choline/ethanolamine kinase (Chka)
8. Phosphorylcholine + Cytidine triphosphate + Hydrogen Ion => CDP-Choline + Pyrophosphate; enzyme: Choline-phosphate cytidylyltransferase (Pcyt1a)
9. CDP-Choline + DG(22:1(13Z)/18:3(6Z,9Z,12Z)/0:0) => Cytidine monophosphate + Hydrogen Ion + PC(22:1(13Z)/18:3(6Z,9Z,12Z)); enzyme: Choline/ethanolaminephosphotransferase
10. Phosphorylcholine => CDP-Choline; enzyme: Choline-phosphate cytidylyltransferase A (Pcyt2)
11. PS(22:1(13Z)/18:3(6Z,9Z,12Z)) => PE(22:1(13Z)/18:3(6Z,9Z,12Z)) + Carbon dioxide; enzyme: Phosphatidylserine decarboxylase

Proteins:
Ethanolamine-phosphate cytidylyltransferase (Pcyt2, Q6AZ30); Ethanolamine-phosphate cytidylyltransferase (Pcyt2, O88637); Phosphatidylethanolamine N-methyltransferase (Pemt, Q08388); Phosphatidylethanolamine N-methyltransferase (Pemt, Q5BK89); Choline-phosphate cytidylyltransferase; Choline/ethanolamine kinase; Choline/EthanolaminePhosphoTransferase

Genes in the diagram:
Pcyt1b, Etnk2, Selenoi, Pisd

Metabolites:
Adenosine diphosphate; Adenosine triphosphate; Carbon dioxide; CDP-Choline; CDP-ethanolamine; Choline; Cytidine monophosphate; Cytidine triphosphate; DG(22:1(13Z)/18:3(6Z,9Z,12Z)/0:0); Ethanolamine; Hydrogen Ion; O-Phosphoethanolamine; PC(22:1(13Z)/18:3(6Z,9Z,12Z)); PE(22:1(13Z)/18:3(6Z,9Z,12Z)); PE-NMe(22:1(13Z)/18:3(6Z,9Z,12Z)); PE-NMe2(22:1(13Z)/18:3(6Z,9Z,12Z)); Phosphorylcholine; PS(22:1(13Z)/18:3(6Z,9Z,12Z)); Pyrophosphate; S-Adenosylhomocysteine; S-Adenosylmethionine

References:
PMID 10493918, PMID 15489334, PMID 22673903, PMID 15057822, PMID 15632090